Fatty Acid Metabolism in an organism or community that the file does not name
Subsystem of SRR9275288.asm1 (Gibbons-Lab/2021_microbiome_course_data), a genome-scale metabolic model of an organism or community that the file does not name. It holds 19 reactions and 10 genes.
The model file names no subsystems; reactions are grouped by the subsystem or pathway that their identifiers have in BiGG, VMH, KEGG or MetaCyc, so a group may be only a fragment of its pathway.

1. 2 4 dienoyl CoA reductase (24DECOAR)
   2 trans 4 cis decadienoyl CoA + H+ + NADPH -> Trans-Dec-2-enoyl-CoA + NADP+  (cytosol)
   Genes: k141_22_10

2. Linoleoyl-CoA hydrolase (18:2(9Z,12Z)) (FACOAE1829Z12Z), EC 3.1.2.2
   H2O + Linoleic coenzyme A -> CoA + H+ + Linoleic acid (all cis C18:2) n-6  (cytosol)
   Genes: k141_23_265

3. Fatty acid  CoA ligase  tetradecenoate (FACOAL141), EC 6.2.1.3
   ATP + CoA + Tetradecenoate (n-C14:1) -> AMP + Diphosphate + Tetradecenoyl-CoA (n-C14:1CoA)  (cytosol)
   Genes: k141_13_21 or k141_41_127 or k141_41_179 or k141_41_184

4. Fatty acid  CoA ligase  hexanoate (FACOAL60i)
   ATP + CoA + Hexanoate (n-C6:0) -> AMP + Hexanoyl-CoA (n-C6:0CoA) + Diphosphate  (cytosol)

5. Palmitoyl Coenzyme A Hydrolase (HMR_0260)
   H2O + Vaccenyl coenzyme A -> CoA + H+ + Vaccenic acid  (cytosol)
   Genes: k141_23_265

6. Malonyl-CoA Decarboxylase cytoplasmic (MCD), EC 4.1.1.9
   H+ + Malonyl CoA -> Acetyl-CoA + CO2  (cytosol)
   Genes: k141_19_2 and k141_24_88

7. Fatty acid synthase  n C80   lumped reaction (FAS80_L), EC 2.3.1.85
   Acetyl-CoA + 8 H+ + 3 Malonyl CoA + 6 NADPH -> 3 CO2 + 4 CoA + 2 H2O + 6 NADP+ + Octanoate (n-C8:0)  (cytosol)
   Genes: k141_19_1 or (k141_19_1 and k141_35_1)

8. Fatty acid synthase  n C100 (FAS100), EC 2.3.1.85
   3 H+ + Malonyl CoA + 2 NADPH + Octanoate (n-C8:0) -> CO2 + CoA + Decanoate (n-C10:0) + H2O + 2 NADP+  (cytosol)
   Genes: k141_19_1 or (k141_19_1 and k141_35_1)

9. Fatty acid synthase  n C120 (FAS120), EC 2.3.1.85
   Decanoate (n-C10:0) + 3 H+ + Malonyl CoA + 2 NADPH -> CO2 + CoA + Dodecanoate (n-C12:0) + H2O + 2 NADP+  (cytosol)
   Genes: k141_19_1 or (k141_19_1 and k141_35_1)

10. Fatty acid synthase  n C140 (FAS140), EC 2.3.1.85
   Dodecanoate (n-C12:0) + 3 H+ + Malonyl CoA + 2 NADPH -> CO2 + CoA + H2O + 2 NADP+ + Tetradecanoate (n-C14:0)  (cytosol)
   Genes: k141_19_1 or (k141_19_1 and k141_35_1)

11. Fatty acid synthase  n C160 (FAS160), EC 2.3.1.85
   3 H+ + Malonyl CoA + 2 NADPH + Tetradecanoate (n-C14:0) -> CO2 + CoA + H2O + Hexadecanoate (n-C16:0) + 2 NADP+  (cytosol)
   Genes: k141_19_1 or (k141_19_1 and k141_35_1)

12. Fatty acid synthase  n C180 (FAS180), EC 2.3.1.85
   3 H+ + Hexadecanoate (n-C16:0) + Malonyl CoA + 2 NADPH -> CO2 + CoA + H2O + 2 NADP+ + Octadecanoate (n-C18:0)  (cytosol)
   Genes: k141_19_1 or (k141_19_1 and k141_35_1)

13. Fatty acid oxidation (octadecanoate) (FAO3)
   ATP + 9 CoA + 8 FAD + 8 H2O + 8 NAD+ + Octadecanoate (n-C18:0) -> 9 Acetyl-CoA + AMP + 8 FADH2 + 8 H+ + 8 NADH + Diphosphate  (cytosol)

14. Fatty acid synthase  n C181 (FAS181)
   4 H+ + Hexadecanoate (n-C16:0) + Malonyl CoA + 3 NADPH + O2 -> CO2 + CoA + 3 H2O + 3 NADP+ + Octadecenoate (n-C18:1)  (cytosol)
   Genes: k141_19_1

15. Fatty acid synthase  n C161 (FAS161)
   4 H+ + Malonyl CoA + 3 NADPH + O2 + Tetradecanoate (n-C14:0) -> CO2 + CoA + 3 H2O + Hexadecenoate (n-C16:1) + 3 NADP+  (cytosol)
   Genes: k141_19_1

16. FAO11
   ATP + 8 CoA + 6 FAD + 7 H2O + Hexadecenoate (n-C16:1) + 7 NAD+ -> 8 Acetyl-CoA + AMP + 6 FADH2 + 7 H+ + 7 NADH + Diphosphate  (cytosol)

17. Long-Chain-Fatty-Acid Coenzyme A Ligase (HMR_0188)
   ATP + CoA + Dodecanoate (n-C12:0) -> AMP + Dodecanoyl-CoA (n-C12:0CoA) + Diphosphate  (cytosol)
   Genes: k141_13_21 or k141_41_127 or k141_41_184

18. Fatty acid CoA thioesterase  heptanoate (FACOAE70)
   H2O + Heptanoyl-COA -> CoA + H+ + Heptanoate  (cytosol)
   Genes: k141_23_265

19. Acyl-CoA synthetase (7:0) (FACOAL_70_c)
   ATP + CoA + Heptanoate -> AMP + Heptanoyl-COA + Diphosphate  (cytosol)
   Genes: k141_13_21 or k141_41_179

Genes: k141_22_10, k141_23_265, k141_13_21, k141_41_127, k141_41_179, k141_41_184, k141_19_1, k141_35_1, k141_19_2, k141_24_88